One subsystem of SRR9220002.asm1 (Gibbons-Lab/2021_microbiome_course_data), a genome-scale metabolic model of an organism or community that the file does not name: 12 reactions and 14 genes.
The model file names no subsystems; reactions are grouped by the subsystem or pathway that their identifiers have in BiGG, VMH, KEGG or MetaCyc, so a group may be only a fragment of its pathway.

- Acetate + ATP <-> Acetyl phosphate + ADP in the cytosol. Acetate kinase (EC 2.7.2.1, 2.7.2.15), encoded by k141_28_258 or k141_28_67.
- Acetyl-CoA + Phosphate <-> Acetyl phosphate + CoA in the cytosol. Phosphotransacetylase (EC 2.3.1.8), encoded by k141_28_257.
- L-Lactaldehyde + NAD+ <-> H+ + Methylglyoxal + NADH in the cytosol. Alcohol dehydrogenase (L-lactaldehyde) (EC 1.1.1.21, 1.1.1.6, 1.1.1.78), encoded by k141_28_389.
- Acetol cytosol + H+ + NADPH -> (S)-Propane-1,2-diol + NADP+ in the cytosol. Aldose reductase (acetol), encoded by k141_2_5 or k141_5_260.
- L-Lactate <-> D-Lactate in the cytosol. Lactate racemase (EC 5.1.2.1), encoded by k141_20_33.
- D-Lactate + NAD+ <-> H+ + NADH + Pyruvate in the cytosol. D-lactate dehydrogenase (EC 1.1.1.28), encoded by k141_21_25 or k141_5_246.
- CoA + Pyruvate -> Acetyl-CoA + Formate in the cytosol. Pyruvate formate lyase (EC 2.3.1.54), encoded by k141_20_154 or (k141_20_154 and k141_20_155).
- Acetaldehyde + CoA + NAD+ <-> Acetyl-CoA + H+ + NADH in the cytosol. Acetaldehyde dehydrogenase (acetylating) (EC 1.2.1.10), encoded by k141_28_57 or k141_5_260.
- CoA + Flavodoxin (oxidized) - obsolete + H+ + Pyruvate -> Acetyl-CoA + CO2 + Flavodoxin (reduced) - obsolete in the cytosol. Pyruvate flavodoxin oxidoreductase (EC 1.2.7.-, 1.2.7.1), no gene assigned.
- ATP [cytosol] + H2O [cytosol] + Sodium [cytosol] -> ADP [cytosol] + H+ [cytosol] + Sodium [extracellular space] + Phosphate [cytosol]. Sodium transport out via ABC system (EC 3.6.3.15, 3.6.3.7), encoded by k141_20_102.
- Acetaldehyde + H+ + NADH <-> Ethanol + NAD+ in the cytosol. Alcohol dehydrogenase  reverse rxn  acetaldehyde   ethanol (EC 1.1.1.1, 1.1.1.71), encoded by k141_28_389 or k141_7_69.
- Ethanol + NAD+ <-> Acetaldehyde + H+ + NADH in the cytosol. Alcohol dehydrogenase (ethanol) (EC 1.1.1.1, 1.1.1.71), encoded by k141_28_389 or k141_28_57 or k141_5_260 or k141_7_69.

Genes: k141_28_57, k141_5_260, k141_28_258, k141_28_67, k141_28_389, k141_7_69, k141_2_5, k141_21_25, k141_5_246, k141_20_33, k141_20_102, k141_20_154, k141_20_155, k141_28_257

Subsystem: Pyruvate metabolism